EMBL GEMs Eisenbergiella tayi NML 110608: Transport, Outer Membrane
Organism: Eisenbergiella tayi NML 110608
7 reactions and 2 genes.
The model file names no subsystems; reactions are grouped by the subsystem or pathway that their identifiers have in BiGG, VMH, KEGG or MetaCyc, so a group may be only a fragment of its pathway.

1. Arsenate transporter (extracellular to periplasm) (ASO4tex)
   Arsenate [extracellular space] <-> Arsenate [periplasm]
   Genes: BLA28_RS13725 [WP_044971257_1]

2. Guanine transport via diffusion (extracellular to periplasm) (GUAtex)
   Guanine [extracellular space] <-> Guanine [periplasm]
   Genes: BLA28_RS13725 [WP_044971257_1]

3. 4-hydroxyphenylacetate transport via diffusion (extracellular to periplasm) (HPAtex)
   4-Hydroxyphenylacetate [extracellular space] <-> 4-Hydroxyphenylacetate [periplasm]
   Genes: WP_069154039.1

4. Isobutyrate transport via diffusion (extracellular to periplasm) (IBTtex)
   Isobutyrate [extracellular space] <-> Isobutyrate [periplasm]
   Genes: BLA28_RS13725 [WP_044971257_1]

5. Oxalate:Formate antiporter (extracellular to periplasm) (OXFOtex)
   Oxalate [extracellular space] <-> Oxalate [periplasm]
   Genes: BLA28_RS13725 [WP_044971257_1]

6. Protoheme transport irreversible out via diffusion (periplasm to extracellular) (PHEMEtiex)
   Protoheme [periplasm] -> Protoheme [extracellular space]

7. Toluene  outer membrane porin transport (TOLtex)
   Toluene [extracellular space] <-> Toluene [periplasm]
   Genes: BLA28_RS13725 [WP_044971257_1]

Genes: BLA28_RS13725, WP_069154039.1